AGORA2 Clostridioides difficile QCD 97b34: Xylene degradation
Organism: Clostridioides difficile QCD 97b34
3 reactions and 2 genes.

reaction | equation | compartment | EC | gene rule | PMID
HCMODCL: 2-Hydroxy-3-carboxy-6-oxo-7-methylocta-2,4-dienoate carboxy-lyase | 2-Hydroxy-3-carboxy-6-oxo-7-methylocta-2,4-dienoate + H+ <=> 2-Hydroxy-6-oxo-7-methylocta-2,4-dienoate + CO2 | cytosol | - | WP_009893631.1 | -
HMODAH: 2-Hydroxy-6-oxo-7-methylocta-2,4-dienoate acylhydrolase | 2-Hydroxy-6-oxo-7-methylocta-2,4-dienoate + H2O <=> H+ + Isobutyrate, 2-Methylpropanoate + 2-Oxopent-4-enoate | cytosol | - | QAD_RS0217245 | -
HMSALD: 2-hydroxymuconic semi-aldehyde (m-xylene) | Acetate + H+ + 2-Oxopent-4-enoate <=> 2-Hydroxy-6-oxo-hept-2,4-dienoate + H2O | cytosol | - | QAD_RS0217245 | -

Genes: WP_009893631.1, QAD_RS0217245